Pathway: Novobiocin biosynthesis - Listeria ivanovii subsp. londoniensis WSLC 30167
KEGG pathway lia00401
Organism: Listeria ivanovii subsp. londoniensis WSLC 30167 (Prokaryotes > Bacteria > Bacilli > Listeria)
Genes are placed on KEGG's reference pathway by orthology. The organism may not use every step.
Class: Metabolism > Biosynthesis of other secondary metabolites

Reactions
L-Tyrosine <=> 3-(4-Hydroxyphenyl)pyruvate. L-Tyrosine + 2-Oxoglutarate <=> 3-(4-Hydroxyphenyl)pyruvate + L-Glutamate (R00734, EC 2.6.1.1, 2.6.1.9). Catalysed by aspartate aminotransferase: JL58_10105; histidinol-phosphate aminotransferase: JL58_10240.
Prephenate => 3-(4-Hydroxyphenyl)pyruvate. Prephenate + NAD+ <=> 3-(4-Hydroxyphenyl)pyruvate + CO2 + NADH + H+ (R01728, EC 1.3.1.12). Catalysed by prephenate dehydrogenase: JL58_10235.
